Kineococcus radiotolerans SRS30216 (ModelSEED/ProjectNotebooks): Pentose and glucuronate interconversions
Organism: Kineococcus radiotolerans SRS30216 = ATCC BAA-149
6 reactions and 6 genes.
The model file names no subsystems; reactions are grouped by the subsystem or pathway that their identifiers have in BiGG, VMH, KEGG or MetaCyc, so a group may be only a fragment of its pathway.

- D-Galacturonate ⇌ D-Tagaturonate in the cytosol. D-Galacturonate ketol-isomerase (EC 5.3.1.12), encoded by peg_3714.
- Glucuronate ⇌ D-Fructuronate in the cytosol. D-Glucuronate ketol-isomerase (EC 5.3.1.12), encoded by peg_3714.
- Glucose-1-phosphate + UTP ⇌ PPi + UDP-glucose in the cytosol. UTP:alpha-D-glucose-1-phosphate uridylyltransferase (EC 2.7.7.9), encoded by peg_4532.
- D-Altronate → H2O + 2-keto-3-deoxygluconate in the cytosol. D-Altronate hydro-lyase (EC 4.2.1.7), encoded by peg_3708.
- ATP + D-Lyxulose ⇌ ADP + D-Xylulose5-phosphate in the cytosol. ATP:D-xylulose 5-phosphotransferase (EC 2.7.1.17), encoded by peg_4668 or peg_764.
- ATP + L-Lyxulose ⇌ ADP + L-Xylulose 1-phosphate in the cytosol. ATP:L-rhamnulose 1-phosphotransferase (EC 2.7.1.5), encoded by peg_1337.

Genes: peg_3714, peg_4532, peg_3708, peg_4668, peg_764, peg_1337